Cofactor and Prosthetic Group Biosynthesis in Shigella flexneri 2a str 301
Subsystem of EMBL GEMs Shigella flexneri 2a str 301, a genome-scale metabolic model of Shigella flexneri 2a str 301. It holds 169 reactions and 161 genes.
The model file names no subsystems; reactions are grouped by the subsystem or pathway that their identifiers have in BiGG, VMH, KEGG or MetaCyc, so a group may be only a fragment of its pathway.

1. 4-amino-4-deoxychorismate synthase, EC 2.6.1.85
   Chorismate + L-Glutamine -> 4-amino-4-deoxychorismate + L-Glutamate  (cytosol)
   Genes: NP_707310.1 and NP_709135.1

2. 4-aminobenzoate synthase, EC 4.1.3.38
   4-amino-4-deoxychorismate -> 4-Aminobenzoate + H+ + Pyruvate  (cytosol)
   Genes: NP_707012.1 or NP_707013.1

3. Dihydropteroate synthase, EC 2.5.1.15
   4-Aminobenzoate + 6-hydroxymethyl-dihydropterin pyrophosphate -> Dihydropteroate + Diphosphate  (cytosol)
   Genes: NP_708976.4

4. Dihydrofolate synthase, EC 6.3.2.17
   ATP + Dihydropteroate + L-Glutamate -> ADP + 7,8-Dihydrofolate + H+ + Phosphate  (cytosol)
   Genes: NP_708197.1

5. Dihydrofolate reductase, EC 1.5.1.3
   7,8-Dihydrofolate + H+ + NADPH <-> NADP+ + 5,6,7,8-Tetrahydrofolate  (cytosol)
   Genes: NP_706004.2 or NP_707503.1

6. 1-deoxy-D-xylulose 5-phosphate synthase, EC 2.2.1.7
   Glyceraldehyde 3-phosphate + H+ + Pyruvate -> CO2 + 1-deoxy-D-xylulose 5-phosphate  (cytosol)
   Genes: NP_706308.1

7. 1-deoxy-D-xylulose reductoisomerase, EC 1.1.1.267
   1-deoxy-D-xylulose 5-phosphate + H+ + NADPH -> 2-C-methyl-D-erythritol 4-phosphate + NADP+  (cytosol)
   Genes: NP_706118.1

8. 2-C-methyl-D-erythritol 4-phosphate cytidylyltransferase, EC 2.7.7.60
   2-C-methyl-D-erythritol 4-phosphate + CTP + H+ -> 4-(cytidine 5'-diphospho)-2-C-methyl-D-erythritol + Diphosphate  (cytosol)
   Genes: NP_708552.1

9. 4-(cytidine 5'-diphospho)-2-C-methyl-D-erythritol kinase, EC 2.7.1.148
   4-(cytidine 5'-diphospho)-2-C-methyl-D-erythritol + ATP -> 2-phospho-4-(cytidine 5'-diphospho)-2-C-methyl-D-erythritol + ADP + H+  (cytosol)
   Genes: NP_707117.1

10. 2-C-methyl-D-erythritol 2,4-cyclodiphosphate synthase, EC 4.6.1.12
   2-phospho-4-(cytidine 5'-diphospho)-2-C-methyl-D-erythritol -> 2-C-methyl-D-erythritol 2,4-cyclodiphosphate + CMP  (cytosol)
   Genes: NP_708551.1

11. 2C-methyl-D-erythritol 2,4 cyclodiphosphate dehydratase
   2-C-methyl-D-erythritol 2,4-cyclodiphosphate + NADH -> 1-hydroxy-2-methyl-2-(E)-butenyl 4-diphosphate + H2O + NAD+  (cytosol)
   Genes: NP_708354.1

12. 1-hydroxy-2-methyl-2-(E)-butenyl 4-diphosphate reductase (dmpp), EC 1.17.1.2
   H+ + 1-hydroxy-2-methyl-2-(E)-butenyl 4-diphosphate + NADH -> Dimethylallyl diphosphate + H2O + NAD+  (cytosol)
   Genes: NP_705985.2 or NP_706830.1

13. Dimethylallyltranstransferase, EC 2.5.1.1
   Dimethylallyl diphosphate + Isopentenyl diphosphate -> Geranyl diphosphate + Diphosphate  (cytosol)
   Genes: NP_706309.1

14. Geranyltranstransferase, EC 2.5.1.10
   Geranyl diphosphate + Isopentenyl diphosphate -> Farnesyl diphosphate + Diphosphate  (cytosol)
   Genes: NP_706309.1

15. Heme O synthase, EC 2.5.1.-
   Farnesyl diphosphate + H2O + Protoheme -> Heme O + Diphosphate  (cytosol)
   Genes: NP_706320.2

16. Octaprenyl pyrophosphate synthase, EC 2.5.1.90
   Farnesyl diphosphate + 5 Isopentenyl diphosphate -> All-trans-Octaprenyl diphosphate + 5 Diphosphate  (cytosol)
   Genes: NP_708986.1

17. 1,4-dihydroxy-2-naphthoate octaprenyltransferase
   1,4-Dihydroxy-2-naphthoate + All-trans-Octaprenyl diphosphate -> 2-Demethylmenaquinone 8 + CO2 + H+ + Diphosphate  (cytosol)
   Genes: NP_709734.2

18. S-adenosylmethione:2-demethylmenaquinone methyltransferase
   2-Demethylmenaquinone 8 + S-Adenosyl-L-methionine -> S-Adenosyl-L-homocysteine + H+ + Menaquinone 8  (cytosol)
   Genes: NP_707790.1 or NP_709639.1 or NP_709733.1

19. 1,4-dihydroxy-2-naphthoate octaprenyltransferase, EC 2.5.1.74
   1,4-Dihydroxy-2-naphthoate + H+ + All-trans-Octaprenyl diphosphate -> 2-Demethylmenaquinol 8 + CO2 + Diphosphate  (cytosol)
   Genes: NP_709734.2

20. S-adenosylmethione:2-demthylmenaquinole methyltransferase (menaquinone 8), EC 2.1.1.163
   2-Demethylmenaquinol 8 + S-Adenosyl-L-methionine -> S-Adenosyl-L-homocysteine + H+ + Menaquinol 8  (cytosol)
   Genes: NP_709639.1

21. Hydroxybenzoate octaprenyltransferase, EC 2.5.1.39
   4-Hydroxybenzoate + All-trans-Octaprenyl diphosphate -> 3-Octaprenyl-4-hydroxybenzoate + Diphosphate  (cytosol)
   Genes: NP_709880.1

22. Octaprenyl-hydroxybenzoate decarboxylase, EC 4.1.1.98
   3-Octaprenyl-4-hydroxybenzoate + H+ -> 2-Octaprenylphenol + CO2  (cytosol)
   Genes: NP_708193.1 or NP_708544.1 or NP_709647.1 or (NP_708193.1 and NP_709647.1)

23. 2-Octaprenylphenol hydroxylase
   2-Octaprenylphenol + 0.5 O2 -> 2-Octaprenyl-6-hydroxyphenol  (cytosol)
   Genes: NP_709641.1

24. Undecaprenyl diphosphate synthase, EC 2.5.1, 2.5.1.31, 2.5.1.
   Farnesyl diphosphate + 8 Isopentenyl diphosphate -> 8 Diphosphate + Undecaprenyl diphosphate  (cytosol)
   Genes: NP_706119.1

25. Isopentenyl-diphosphate D-isomerase, EC 5.3.3.2
   Isopentenyl diphosphate <-> Dimethylallyl diphosphate  (cytosol)
   Genes: NP_708181.1 or NP_708654.1

26. 1-hydroxy-2-methyl-2-(E)-butenyl 4-diphosphate reductase (ipdp), EC 1.17.1.2
   H+ + 1-hydroxy-2-methyl-2-(E)-butenyl 4-diphosphate + NADH -> H2O + Isopentenyl diphosphate + NAD+  (cytosol)
   Genes: NP_705985.2 or NP_706830.1

27. 2C-methyl-D-erythritol 2,4 cyclodiphosphate dehydratase
   2-C-methyl-D-erythritol 2,4-cyclodiphosphate + 2 Flavodoxin reduced + H+ -> 2 Flavodoxin semi oxidized + 1-hydroxy-2-methyl-2-(E)-butenyl 4-diphosphate + H2O  (cytosol)
   Genes: (NP_706540.2 and NP_708354.1) or (NP_708354.1 and NP_708659.1)

28. Pyridoxine 5'-phosphate synthase
   1-deoxy-D-xylulose 5-phosphate + NAD+ + O-Phospho-4-hydroxy-L-threonine -> CO2 + H+ + 2 H2O + NADH + Pyridoxine 5'-phosphate + Phosphate  (cytosol)
   Genes: NP_706008.1 and NP_708416.2

29. Pyridoxine 5'-phosphate oxidase, EC 1.4.3.5
   O2 + Pyridoxine 5'-phosphate -> Hydrogen peroxide + Pyridoxal 5'-phosphate  (cytosol)
   Genes: NP_707538.1 or NP_710032.2

30. D-alanine transaminase
   D-Alanine + Pyridoxal 5'-phosphate -> Pyridoxamine 5'-phosphate + Pyruvate  (cytosol)
   Genes: NP_706751.1 or NP_708388.2

31. Pyridoxamine 5'-phosphate oxidase, EC 1.4.3.5
   H2O + O2 + Pyridoxamine 5'-phosphate -> Hydrogen peroxide + Ammonium + Pyridoxal 5'-phosphate  (cytosol)
   Genes: NP_707538.1 or NP_710032.2

32. Alanine transaminase
   L-Alanine + Pyridoxal 5'-phosphate -> Pyridoxamine 5'-phosphate + Pyruvate  (cytosol)
   Genes: NP_706751.1 or NP_708388.2

33. Pyridoxal 5-phosphate phosphatase, EC 3.1.3.74
   H2O + Pyridoxal 5'-phosphate -> Phosphate + Pyridoxal  (cytosol)
   Genes: NP_706340.1 or NP_706475.2 or NP_709632.2

34. Pyridoxal kinase, EC 2.7.1.35
   ATP + Pyridoxal -> ADP + H+ + Pyridoxal 5'-phosphate  (cytosol)
   Genes: NP_707536.1 or NP_708273.1

35. Pyridoxine 5-phosphate phosphatase, EC 3.1.3.74
   H2O + Pyridoxine 5'-phosphate -> Phosphate + Pyridoxine  (cytosol)
   Genes: NP_706475.2

36. Pyridoxine kinase, EC 2.7.1.35
   ATP + Pyridoxine -> ADP + H+ + Pyridoxine 5'-phosphate  (cytosol)
   Genes: NP_708273.1

37. Thiazole phosphate synthesis
   ATP + L-Cysteine + 1-deoxy-D-xylulose 5-phosphate + L-Tyrosine -> 4-Methyl-5-(2-phosphoethyl)-thiazole + L-Alanine + AMP + CO2 + H+ + H2O + Diphosphate + 4-Hydroxy-benzyl alcohol  (cytosol)
   Genes: NP_708277.1 and NP_708484.1 and NP_708485.1 and NP_708487.1 and NP_708905.2 and NP_708909.2

38. Thiamine-phosphate diphosphorylase, EC 2.5.1.3
   2-Methyl-4-amino-5-hydroxymethylpyrimidine diphosphate + 4-Methyl-5-(2-phosphoethyl)-thiazole + H+ -> Diphosphate + Thiamin monophosphate  (cytosol)
   Genes: NP_709787.2

39. Thiamine-phosphate kinase, EC 2.7.4.16
   ATP + Thiamin monophosphate -> ADP + Thiamine diphosphate  (cytosol)
   Genes: NP_706305.1

40. 2-oxoglutarate decarboxylase, EC 4.1.1.71
   2-Oxoglutarate + H+ + Thiamine diphosphate -> CO2 + Succinate semialdehyde-thiamin diphosphate anion  (cytosol)
   Genes: NP_708150.2

41. 2-succinyl-6-hydroxy-2,4-cyclohexadiene 1-carboxylate synthase
   Isochorismate + Succinate semialdehyde-thiamin diphosphate anion -> 2-Succinyl-6-hydroxy-2,4-cyclohexadiene-1-carboxylate + Pyruvate + Thiamine diphosphate  (cytosol)
   Genes: NP_708150.2

42. O-succinylbenzoate-CoA synthase, EC 4.2.1.113
   2-Succinyl-6-hydroxy-2,4-cyclohexadiene-1-carboxylate -> H2O + O-Succinylbenzoate  (cytosol)
   Genes: NP_708147.1

43. O-succinylbenzoate-CoA ligase, EC 6.2.1.26
   ATP + CoA + O-Succinylbenzoate -> AMP + Diphosphate + O-Succinylbenzoyl-CoA  (cytosol)
   Genes: NP_708146.1

44. 1,4-dihydroxy-2-napthoyl-CoA synthase
   H+ + O-Succinylbenzoyl-CoA -> 1,4-dihydroxy-2-napthoyl-CoA + H2O  (cytosol)
   Genes: NP_708148.1

45. 1,4-dihydroxy-2-napthoyl-CoA thioesterase
   1,4-dihydroxy-2-napthoyl-CoA + H2O -> CoA + 1,4-Dihydroxy-2-naphthoate + H+  (cytosol)
   Genes: NP_706498.1

46. Naphthoate synthase, EC 4.1.3.36
   O-Succinylbenzoyl-CoA -> CoA + 1,4-Dihydroxy-2-naphthoate  (cytosol)
   Genes: NP_708148.1

47. Thiamin pyrophosphatase, EC 3.6.1.15
   H2O + Thiamine diphosphate -> H+ + Phosphate + Thiamin monophosphate  (cytosol)
   Genes: NP_707063.1

48. Acidphosphatase, EC 3.1.3.2
   2 H2O + Thiamine diphosphate -> H+ + 2 Phosphate + Thiamin  (cytosol)

49. Thiamine kinase, EC 2.7.1.89
   ATP + Thiamin -> ADP + H+ + Thiamin monophosphate  (cytosol)
   Genes: NP_707021.1

50. Glutamyl-tRNA synthetase, EC 6.1.1.24
   ATP + L-Glutamate + TRNA (Glu) -> AMP + L-Glutamyl-tRNA(Glu) + Diphosphate  (cytosol)
   Genes: NP_706092.3 or NP_708262.1

51. Glutamyl-tRNA reductase, EC 1.2.1.70
   L-Glutamyl-tRNA(Glu) + H+ + NADPH -> L-Glutamate 1-semialdehyde + NADP+ + TRNA (Glu)  (cytosol)
   Genes: NP_707119.2

52. Glutamate-1-semialdehyde aminotransferase, EC 5.4.3.8
   L-Glutamate 1-semialdehyde <-> 5-Amino-4-oxopentanoate  (cytosol)
   Genes: NP_706102.1

53. Porphobilinogen synthase, EC 4.2.1.24
   2 5-Amino-4-oxopentanoate -> H+ + 2 H2O + Porphobilinogen  (cytosol)
   Genes: NP_706203.1

54. Hydroxymethylbilane synthase, EC 4.3.1.8
   H2O + 4 Porphobilinogen -> Hydroxymethylbilane + 4 Ammonium  (cytosol)
   Genes: NP_709607.2

55. Uroporphyrinogen-III synthase, EC 4.2.1.75
   Hydroxymethylbilane -> H2O + Uroporphyrinogen III  (cytosol)
   Genes: NP_709606.1

56. Uroporphyrinogen methyltransferase, EC 2.1.1.107
   2 S-Adenosyl-L-methionine + Uroporphyrinogen III -> 2 S-Adenosyl-L-homocysteine + Dihydrosirohydrochlorin + H+  (cytosol)
   Genes: NP_709143.1 or NP_709605.1

57. Sirohydrochlorin dehydrogenase (NAD), EC 1.3.1.76
   Dihydrosirohydrochlorin + NAD+ -> H+ + NADH + Sirohydrochlorin  (cytosol)
   Genes: NP_709143.1

58. Sirohydrochlorin ferrochelatase, EC 4.99.1.4
   Fe2+ + Sirohydrochlorin -> 3 H+ + Siroheme  (cytosol)
   Genes: NP_709143.1

59. Uroporphyrinogen decarboxylase (uroporphyrinogen III), EC 4.1.1.37
   4 H+ + Uroporphyrinogen III -> 4 CO2 + Coproporphyrinogen III  (cytosol)
   Genes: NP_709791.1

60. Coproporphyrinogen oxidase (O2 required), EC 1.3.3.3
   Coproporphyrinogen III + 2 H+ + O2 -> 2 CO2 + 2 H2O + Protoporphyrinogen IX  (cytosol)
   Genes: NP_708287.1

61. Protoporphyrinogen oxidase (aerobic), EC 1.3.3.4
   1.5 O2 + Protoporphyrinogen IX -> 3 H2O + Protoporphyrin  (cytosol)
   Genes: NP_707121.1 or NP_709654.1

62. Ferrochelatase, EC 4.99.1.1
   Fe2+ + Protoporphyrin -> 2 H+ + Protoheme  (cytosol)
   Genes: NP_706368.1

63. Protoporphyrinogen oxidase (anaerobic), EC 1.3.3.4
   3 Fumarate + Protoporphyrinogen IX -> Protoporphyrin + 3 Succinate  (cytosol)
   Genes: NP_709654.1

64. Oxygen Independent coproporphyrinogen-III oxidase, EC 1.3.99.22
   2 S-Adenosyl-L-methionine + Coproporphyrinogen III -> 2 CO2 + 2 5'-Deoxyadenosine + 2 L-Methionine + Protoporphyrinogen IX  (cytosol)
   Genes: NP_708720.1 or NP_709665.2

65. 5'-deoxyadenosine nuclosidase
   5'-Deoxyadenosine + H2O -> 5'-deoxyribose + Adenine  (cytosol)
   Genes: NP_706107.1

66. O-Phospho-4-hydroxy-L-threonine:2-oxoglutarate aminotransferase, EC 2.6.1.52
   L-Glutamate + 2-Oxo-3-hydroxy-4-phosphobutanoate <-> 2-Oxoglutarate + O-Phospho-4-hydroxy-L-threonine  (cytosol)
   Genes: NP_706825.1

67. 2-succinyl-5-enolpyruvyl-6-hydroxy-3-cyclohexene-1-carboxylate synthase, EC 2.2.1.9
   2-Oxoglutarate + H+ + Isochorismate -> 2-succinyl-5-enolpyruvyl-6-hydroxy-3-cyclohexene-1-carboxylate + CO2  (cytosol)
   Genes: NP_708150.2

68. 2-succinyl-6-hydroxy-2,4-cyclohexadiene 1-carboxylate synthase, EC 4.2.99.20
   2-succinyl-5-enolpyruvyl-6-hydroxy-3-cyclohexene-1-carboxylate -> 2-Succinyl-6-hydroxy-2,4-cyclohexadiene-1-carboxylate + Pyruvate  (cytosol)
   Genes: NP_708149.1

69. 4-Hydroxy-L-threonine synthase, EC 4.2.3.1
   H2O + O-Phospho-4-hydroxy-L-threonine -> 4-Hydroxy-L-threonine + Phosphate  (cytosol)
   Genes: NP_705964.1

70. 4-Hydroxy-L-threonine kinase, EC 2.7.1
   4-Hydroxy-L-threonine + ATP -> ADP + H+ + O-Phospho-4-hydroxy-L-threonine  (cytosol)
   Genes: NP_705963.1

71. 4-amino-2-methyl-5-phosphomethylpyrimidine synthetase
   5-amino-1-(5-phospho-D-ribosyl)imidazole + H2O -> 4-Amino-2-methyl-5-phosphomethylpyrimidine + 2 Formate + 4 H+  (cytosol)
   Genes: NP_709788.1

72. Phosphomethylpyrimidine kinase, EC 2.7.4.7
   4-Amino-2-methyl-5-phosphomethylpyrimidine + ATP -> 2-Methyl-4-amino-5-hydroxymethylpyrimidine diphosphate + ADP  (cytosol)
   Genes: NP_707989.1

73. 2-Methyl-4-amino-5-hydroxymethylpyrimidine diphosphatase
   2-Methyl-4-amino-5-hydroxymethylpyrimidine diphosphate + H2O -> 4-Amino-2-methyl-5-phosphomethylpyrimidine + H+ + Phosphate  (cytosol)
   Genes: NP_706340.1 or NP_707063.1

74. 4-amino-2-methyl-5-phosphomethylpyrimidine synthetase
   5-amino-1-(5-phospho-D-ribosyl)imidazole + H2O + NAD+ -> 4-Amino-2-methyl-5-phosphomethylpyrimidine + 2 Formate + 3 H+ + NADH  (cytosol)
   Genes: NP_709788.1

75. Aspartate 1-decarboxylase, EC 4.1.1.15
   L-Aspartate + H+ -> Beta-Alanine + CO2  (cytosol)
   Genes: NP_706084.2

76. Pantothenate synthase, EC 6.3.2.1
   Beta-Alanine + ATP + (R)-Pantoate -> AMP + H+ + (R)-Pantothenate + Diphosphate  (cytosol)
   Genes: NP_706086.1

77. Pantothenate kinase, EC 2.7.1.33
   ATP + (R)-Pantothenate -> D-4'-Phosphopantothenate + ADP + H+  (cytosol)
   Genes: NP_709774.2

78. Phosphopantothenate-cysteine ligase, EC 6.3.2.5
   D-4'-Phosphopantothenate + CTP + L-Cysteine -> N-((R)-4-Phosphopantothenoyl)-L-cysteine + CMP + H+ + Diphosphate  (cytosol)
   Genes: NP_709418.3

79. Phosphopantothenoylcysteine decarboxylase, EC 4.1.1.36
   N-((R)-4-Phosphopantothenoyl)-L-cysteine + H+ -> CO2 + Pantetheine 4'-phosphate  (cytosol)
   Genes: NP_709418.3

80. Pantetheine-phosphate adenylyltransferase, EC 2.7.7.3
   ATP + H+ + Pantetheine 4'-phosphate -> Dephospho-CoA + Diphosphate  (cytosol)
   Genes: NP_709413.1

81. Dephospho-CoA kinase, EC 2.7.1.24
   ATP + Dephospho-CoA -> ADP + CoA + H+  (cytosol)
   Genes: NP_706058.1

82. L-aspartate oxidase
   L-Aspartate + Ubiquinone-8 -> H+ + Iminoaspartate + Ubiquinol-8  (cytosol)

83. Quinolinate synthase, EC 2.5.1.72
   Dihydroxyacetone phosphate + Iminoaspartate -> 2 H2O + Phosphate + Quinolinate  (cytosol)
   Genes: NP_706491.1

84. Nicotinate-nucleotide diphosphorylase (carboxylating), EC 2.4.2.19
   2 H+ + 5-Phospho-alpha-D-ribose 1-diphosphate + Quinolinate -> CO2 + Nicotinate D-ribonucleotide + Diphosphate  (cytosol)
   Genes: NP_706063.2 or NP_707097.2

85. Biotin synthase (ala-L producing)
   L-Cysteine + Dethiobiotin -> L-Alanine + Biotin + 2 H+  (cytosol)
   Genes: NP_706653.1

86. Biotin synthase, EC 2.8.1.6
   Dethiobiotin + 2 Sulfur <-> Biotin + Hydrogen sulfide  (cytosol)

87. Biotin synthase, EC 2.8.1.6
   S-Adenosyl-L-methionine + Dethiobiotin + Sulfur -> Biotin + 5'-Deoxyadenosine + H+ + L-Methionine  (cytosol)
   Genes: NP_706653.1

88. Cobinamide adenyltransferase, EC 2.5.1.17
   ATP + Cobinamide + H+ <-> Adenosyl cobinamide + Inorganic triphosphate  (cytosol)
   Genes: NP_707177.1

89. Cob(I)alamin adenosyltransferase, EC 2.5.1.17
   ATP + Cob(I)alamin + H+ <-> Adenosylcobalamin + Inorganic triphosphate  (cytosol)
   Genes: NP_707177.1

90. Cobinamide adenyltransferase
   ATP + Cobinamide + H2O -> Adenosyl cobinamide + Phosphate + Diphosphate  (cytosol)
   Genes: NP_707177.1

91. Cob(I)alamin adenosyltransferase, EC 2.5.1.17
   ATP + Cob(I)alamin + H2O -> Adenosylcobalamin + Phosphate + Diphosphate  (cytosol)
   Genes: NP_707177.1

92. Chorismate pyruvate lyase, EC 4.1.3.40
   Chorismate -> 4-Hydroxybenzoate + Pyruvate  (cytosol)
   Genes: NP_709881.2

93. Cyclic pyranopterin monophosphate synthase, EC 4.1.99.18
   GTP + H2O -> Cyclic pyranopterin monophosphate + Diphosphate  (cytosol)
   Genes: NP_706659.2 and NP_706661.1

94. Molybdopterin synthase
   Cyclic pyranopterin monophosphate + Cu2+ + 2 MoaD Protein with thiocarboxylate -> 5 H+ + 2 MoaD Protein with carboxylate + Molybdopterin  (cytosol)
   Genes: NP_706662.2 and NP_706663.1

95. Molybdopterin synthase sulfurylase
   ATP + H+ + MoaD Protein with carboxylate -> MoaD Protein with bound AMP + Diphosphate  (cytosol)
   Genes: NP_706703.1

96. MoaD sulfuration (nadh, assumed)
   IscS with bound sulfur + MoaD Protein with bound AMP + NADH -> AMP + IscS sulfur acceptor protein + MoaD Protein with thiocarboxylate + NAD+  (cytosol)
   Genes: NP_706662.2 and NP_708369.2

97. ISC Cysteine desulfuration
   L-Cysteine + IscS sulfur acceptor protein -> L-Alanine + IscS with bound sulfur  (cytosol)
   Genes: NP_708369.2

98. ISC [2Fe-2S] regeneration
   [2Fe-1S] desulfurated iron-sulfur cluster + IscS with bound sulfur + IscU scaffold protein -> 4 H+ + IscS sulfur acceptor protein + IscU with bound [2Fe-2S] cluster  (cytosol)
   Genes: NP_708368.1 and NP_708369.2

99. ISC [2Fe-2S] Synthesis II
   FADH2 + 2 Fe2+ + 2 IscS with bound sulfur + IscU with bound [2Fe-2S] cluster -> FAD + 6 H+ + 2 IscS sulfur acceptor protein + IscU with two bound [2Fe-2S] clusters  (cytosol)
   Genes: NP_708368.1 and NP_708369.2 and NP_709609.1

100. ISC [4Fe-4S] Reduction
   FADH2 + 2 H+ + IscU with two bound [2Fe-2S] clusters -> FAD + IscU with bound [4Fe-4S] cluster  (cytosol)
   Genes: NP_708368.1

101. ISC [4Fe-4S] Transfer
   4 H+ + IscU with bound [4Fe-4S] cluster -> [4Fe-4S] iron-sulfur cluster + IscU scaffold protein  (cytosol)
   Genes: NP_708367.2 and NP_708368.1

102. Iron-sulfur cluster damage (peroxide, spontaneous)
   2 [4Fe-4S] iron-sulfur cluster + 2 H+ + Hydrogen peroxide -> 2 [3Fe-4S] damaged iron-sulfur cluster + 2 Fe3+ + 2 H2O  (cytosol)
   Genes: none (spontaneous)

103. Iron-sulfur cluster repair
   [3Fe-4S] damaged iron-sulfur cluster + Fe2+ -> [4Fe-4S] iron-sulfur cluster  (cytosol)
   Genes: NP_709988.1

104. Lipoate synthase
   [4Fe-4S] iron-sulfur cluster + 2 S-Adenosyl-L-methionine + H+ + NAD+ + Octanoate (protein bound) -> [2Fe-2S] iron-sulfur cluster + 2 5'-Deoxyadenosine + 2 Fe2+ + Lipoate (protein bound) + 2 L-Methionine + NADH  (cytosol)
   Genes: NP_706582.1

105. Biotin synthase
   [2Fe-2S] iron-sulfur cluster + S-Adenosyl-L-methionine + Dethiobiotin -> [2Fe-1S] desulfurated iron-sulfur cluster + Biotin + 5'-Deoxyadenosine + H+ + L-Methionine  (cytosol)
   Genes: NP_706653.1

106. Fe(III) reduction
   FADH2 + 2 Fe3+ -> FAD + 2 Fe2+ + 2 H+  (cytosol)
   Genes: NP_709648.2

107. ISC [2Fe-2S] Transfer
   4 H+ + IscU with bound [2Fe-2S] cluster -> [2Fe-2S] iron-sulfur cluster + IscU scaffold protein  (cytosol)
   Genes: NP_708367.2 and NP_708368.1

108. Molybdopterin adenylyltransferase, EC 2.7.7.75
   ATP + H+ + Molybdopterin -> Adenylated molybdopterin + Diphosphate  (cytosol)
   Genes: NP_705969.2 or NP_706660.1

109. Bis-molybdenum cofactor synthase
   Molybdenum cofactor + Adenylated molybdopterin -> AMP + Bis-molybdenum cofactor + Cu2+  (cytosol)
   Genes: NP_706704.1

110. Bis-molybdopterin guanine dinucleotide synthase (single GDP)
   Bis-molybdenum cofactor + GTP + H+ -> Bis-molybdopterin mono-guanine dinucleotide + Diphosphate  (cytosol)
   Genes: NP_709656.1 or (NP_709655.1 and NP_709656.1)

111. Bis-molybdopterin guanine dinucleotide synthase
   Bis-molybdopterin mono-guanine dinucleotide + GTP + H+ -> Bis-molybdopterin guanine dinucleotide + Diphosphate  (cytosol)
   Genes: NP_709656.1 or (NP_709655.1 and NP_709656.1)

112. Molybdenum cofactor synthase
   2 H+ + Molybdate + Adenylated molybdopterin -> AMP + Cu2+ + H2O + Molybdenum cofactor  (cytosol)
   Genes: NP_706704.1

113. 3,4-Dihydroxy-2-butanone-4-phosphate synthase, EC 4.1.99.12
   D-Ribulose 5-phosphate -> 3,4-dihydroxy-2-butanone 4-phosphate + Formate + H+  (cytosol)
   Genes: NP_708852.1

114. Riboflavin synthase, EC 2.5.1.78
   4-(1-D-Ribitylamino)-5-aminouracil + 3,4-dihydroxy-2-butanone 4-phosphate -> 6,7-Dimethyl-8-(1-D-ribityl)lumazine + 2 H2O + Phosphate  (cytosol)
   Genes: NP_707562.1

115. Riboflavin synthase, EC 2.5.1.9
   2 6,7-Dimethyl-8-(1-D-ribityl)lumazine -> 4-(1-D-Ribitylamino)-5-aminouracil + Riboflavin  (cytosol)
   Genes: NP_706303.2

116. Flavin reductase, EC 1.5.1.41
   H+ + NADPH + Riboflavin -> NADP+ + Reduced riboflavin  (cytosol)
   Genes: NP_709648.2 or (NP_708561.1 and NP_708562.1)

117. Flavin reductase (NAD), EC 1.5.1.41
   H+ + NADH + Riboflavin -> NAD+ + Reduced riboflavin  (cytosol)
   Genes: NP_709648.2

118. Riboflavin kinase, EC 2.7.1.26
   ATP + Riboflavin -> ADP + FMN + H+  (cytosol)
   Genes: NP_705980.1

119. FMN adenylyltransferase, EC 2.7.7.2
   ATP + FMN + H+ -> FAD + Diphosphate  (cytosol)
   Genes: NP_705980.1

120. FMN reductase, EC 1.5.1.42
   FMN + H+ + NADH -> Reduced FMN + NAD+  (cytosol)
   Genes: NP_706858.2 or NP_708886.1 or NP_709484.1 or NP_709648.2

121. FMN reductase, EC 1.5.1.39
   FMN + H+ + NADPH -> Reduced FMN + NADP+  (cytosol)
   Genes: NP_706858.2 or NP_709484.1 or NP_709648.2 or (NP_708561.1 and NP_708562.1)

122. 2,3-dihydroxybenzoylserine hydrolase
   2,3-dihydroxybenzoylserine + H2O -> 2,3-Dihydroxybenzoate + L-Serine  (cytosol)

123. 2,3-dihydro-2,3-dihydroxybenzoate dehydrogenase, EC 1.3.1.28
   2,3-Dihydro-2,3-dihydroxybenzoate + NAD+ <-> 2,3-Dihydroxybenzoate + H+ + NADH  (cytosol)
   Genes: NP_706451.2

124. 2,3-dihydroxybenzoate adenylate synthase, EC 2.7.7.58
   2,3-Dihydroxybenzoate + ATP + H+ -> (2,3-Dihydroxybenzoyl)adenylate + Diphosphate  (cytosol)
   Genes: NP_706449.1

125. Enterochelin synthase
   3 (2,3-Dihydroxybenzoyl)adenylate + 3 L-seryl-AMP -> 6 AMP + Enterochelin + 9 H+  (cytosol)
   Genes: NP_706438.2

126. Enterochelin synthase
   3 (2,3-Dihydroxybenzoyl)adenylate + 3 L-seryl-AMP -> 6 AMP + Enterochelin + 6 H+  (cytosol)
   Genes: NP_706438.2

127. 2,3-dihydroxybenzoate adenylate synthase, EC 2.7.7.58
   2,3-Dihydroxybenzoate + ATP -> (2,3-Dihydroxybenzoyl)adenylate + Diphosphate  (cytosol)
   Genes: NP_706449.1

128. (L-seryl)adenylate synthase
   ATP + H+ + L-Serine <-> Diphosphate + L-seryl-AMP  (cytosol)
   Genes: NP_706441.1

129. 1-Deoxy-D-xylulose kinase, EC 2.7.1
   ATP + 1-deoxy-D-xylulose -> ADP + 1-deoxy-D-xylulose 5-phosphate + H+  (cytosol)
   Genes: NP_709351.1

130. Erythrose 4-phosphate dehydrogenase, EC 1.2.1.72
   D-Erythrose 4-phosphate + H2O + NAD+ <-> 4-Phospho-D-erythronate + 2 H+ + NADH  (cytosol)
   Genes: NP_707335.2 or NP_708687.2

131. Erythronate 4-phosphate (4per) dehydrogenase, EC 1.1.1.290
   4-Phospho-D-erythronate + NAD+ <-> H+ + NADH + 2-Oxo-3-hydroxy-4-phosphobutanoate  (cytosol)
   Genes: NP_708202.1

132. FAD reductase, EC 1.5.1.45
   FAD + H+ + NADH -> FADH2 + NAD+  (cytosol)
   Genes: NP_707990.1 or NP_709648.2 or NP_710082.1

133. FAD reductase, EC 1.5.1.45
   FAD + H+ + NADPH -> FADH2 + NADP+  (cytosol)
   Genes: NP_708561.1 and NP_708562.1

134. GDP diphosphokinase, EC 2.7.6.5
   ATP + GDP -> AMP + H+ + Guanosine 3',5'-bis(diphosphate)  (cytosol)
   Genes: NP_708578.1 or NP_709430.1

135. Guanosine-3',5'-bis(diphosphate) 3'-diphosphatase, EC 3.1.7.2
   H2O + Guanosine 3',5'-bis(diphosphate) -> GDP + Diphosphate  (cytosol)
   Genes: NP_709430.1

136. Glutathione oxidoreductase, EC 1.8.1.7
   Oxidized glutathione + H+ + NADPH <-> 2 Reduced glutathione + NADP+  (cytosol)
   Genes: NP_709280.1

137. Glutathione hydralase (periplasmic), EC 3.4.19, 3.4.19.13
   Reduced glutathione + H2O -> Cys-Gly + L-Glutamate  (periplasm)
   Genes: NP_709217.2

138. GTP cyclohydrolase I, EC 3.5.4.16
   GTP + H2O -> 2-Amino-4-hydroxy-6-(erythro-1,2,3-trihydroxypropyl)dihydropteridine triphosphate + Formate + H+  (cytosol)
   Genes: NP_708052.1

139. Dihydroneopterin triphosphate pyrophosphatase, EC 3.6.1.67
   2-Amino-4-hydroxy-6-(erythro-1,2,3-trihydroxypropyl)dihydropteridine triphosphate + H2O -> Dihydroneopterin monophosphate + H+ + Diphosphate  (cytosol)
   Genes: NP_706054.1 or NP_707724.2 or NP_708619.1 or NP_709628.2

140. Dihydroneopterin monophosphate dephosphorylase, EC 3.6.1.-
   Dihydroneopterin monophosphate + H2O -> Dihydroneopterin + Phosphate  (cytosol)
   Genes: NP_708619.1 or NP_709628.2

141. Dihydroneopterin aldolase reversible, EC 4.1.2.25
   Dihydroneopterin <-> 6-hydroxymethyl dihydropterin + Glycolaldehyde  (cytosol)
   Genes: NP_708868.2

142. 6-hydroxymethyl-dihydropterin pyrophosphokinase, EC 2.7.6.3
   6-hydroxymethyl dihydropterin + ATP -> 6-hydroxymethyl-dihydropterin pyrophosphate + AMP + H+  (cytosol)
   Genes: NP_706090.1

143. GTP cyclohydrolase II (25drapp), EC 3.5.4.25
   GTP + 3 H2O -> 2,5-Diamino-6-(ribosylamino)-4-(3H)-pyrimidinone 5'-phosphate + Formate + 2 H+ + Diphosphate  (cytosol)
   Genes: NP_707186.2

144. Diaminohydroxyphosphoribosylaminopryrimidine deaminase (25drapp), EC 3.5.4.26
   2,5-Diamino-6-(ribosylamino)-4-(3H)-pyrimidinone 5'-phosphate + H+ + H2O -> 5-Amino-6-(5'-phosphoribosylamino)uracil + Ammonium  (cytosol)
   Genes: NP_706302.1

145. 5-amino-6-(5-phosphoribosylamino)uracil reductase, EC 1.1.1.193
   5-Amino-6-(5'-phosphoribosylamino)uracil + H+ + NADPH -> 5-Amino-6-(5'-phosphoribitylamino)uracil + NADP+  (cytosol)
   Genes: NP_706302.1

146. Pyrimidine phosphatase, EC 3.1.3.-
   5-Amino-6-(5'-phosphoribitylamino)uracil + H2O -> 4-(1-D-Ribitylamino)-5-aminouracil + Phosphate  (cytosol)

147. GTP diphosphokinase, EC 2.7.6.5
   ATP + GTP -> AMP + Guanosine 3'-diphosphate 5'-triphosphate + H+  (cytosol)
   Genes: NP_708578.1

148. Guanosine 3'-diphosphate 5'-triphosphate 3'-diphosphatase, EC 3.1.7.2
   Guanosine 3'-diphosphate 5'-triphosphate + H2O -> GTP + Diphosphate  (cytosol)
   Genes: NP_709430.1

149. Guanosine-5'-triphosphate,3'-diphosphate diphosphatase, EC 3.6.1.40
   Guanosine 3'-diphosphate 5'-triphosphate + H2O -> H+ + Phosphate + Guanosine 3',5'-bis(diphosphate)  (cytosol)
   Genes: NP_709582.2

150. Hydroxyethylthiazole kinase, EC 2.7.1.50
   4-Methyl-5-(2-hydroxyethyl)-thiazole + ATP -> 4-Methyl-5-(2-phosphoethyl)-thiazole + ADP + H+  (cytosol)
   Genes: NP_707990.1

151. Hydroxymethylpyrimidine kinase (ATP), EC 2.7.1.49
   4-Amino-5-hydroxymethyl-2-methylpyrimidine + ATP -> 4-Amino-2-methyl-5-phosphomethylpyrimidine + ADP + H+  (cytosol)
   Genes: NP_707989.1 or NP_708273.1

152. Isochorismate synthase, EC 5.4.4.2
   Chorismate <-> Isochorismate  (cytosol)
   Genes: NP_708151.4

153. Isochorismatase, EC 3.3.2.1
   H2O + Isochorismate -> 2,3-Dihydro-2,3-dihydroxybenzoate + Pyruvate  (cytosol)
   Genes: NP_706450.1

154. Lipoate-ATP adenylate transferase, EC 2.7.7.63
   ATP + Lipoate -> Lipoyl-AMP + Diphosphate  (cytosol)
   Genes: NP_710126.1

155. Lipoyl-adenylate protein ligase
   Lipoyl-AMP -> AMP + Lipoate (protein bound)  (cytosol)
   Genes: NP_710126.1

156. Lipoyl(octanoyl) transferase
   H+ + Octanoyl-ACP (n-C8:0ACP) -> Acyl carrier protein + Octanoate (protein bound)  (cytosol)
   Genes: NP_706580.4

157. 3-methyl-2-oxobutanoate hydroxymethyltransferase, EC 2.1.2.11
   3-Methyl-2-oxobutanoate + H2O + 5,10-Methylenetetrahydrofolate -> 2-Dehydropantoate + 5,6,7,8-Tetrahydrofolate  (cytosol)
   Genes: NP_706087.1

158. 2-dehydropantoate 2-reductase, EC 1.1.1.169
   2-Dehydropantoate + H+ + NADPH -> NADP+ + (R)-Pantoate  (cytosol)
   Genes: NP_706313.1 or NP_709579.2

159. NAD diphosphatase, EC 3.6.1.9
   H2O + NAD+ -> AMP + 2 H+ + NMN  (cytosol)
   Genes: NP_708266.1 or NP_709790.1

160. Nicotinamide-nucleotide adenylyltransferase, EC 2.7.7.18
   ATP + H+ + NMN -> NAD+ + Diphosphate  (cytosol)
   Genes: NP_706571.1 or NP_710129.3

161. NAD kinase, EC 2.7.1.23
   ATP + NAD+ -> ADP + H+ + NADP+  (cytosol)
   Genes: NP_708462.1

162. NAD nucleosidase, EC 3.5.1.-
   H2O + NAD+ -> ADPribose + H+ + Nicotinamide  (cytosol)

163. Nicotinamidase, EC 3.5.1.19
   H2O + Nicotinamide -> Nicotinate + Ammonium  (cytosol)
   Genes: NP_707345.3

164. Nicotinic acid mononucleotide pyrophosphorylase, EC 6.3.4.21
   ATP + H2O + Nicotinate + 5-Phospho-alpha-D-ribose 1-diphosphate -> ADP + Nicotinate D-ribonucleotide + Phosphate + Diphosphate  (cytosol)
   Genes: NP_706850.2

165. NAD synthase (nh3), EC 6.3.1.5
   ATP + Deamino-NAD+ + Ammonium -> AMP + H+ + NAD+ + Diphosphate  (cytosol)
   Genes: NP_707371.1

166. Nmn hydrolysis, EC 3.1.3.5
   H2O + NMN -> Phosphate + N Ribosylnicotinamide C11H15N2O5  (extracellular space)
   Genes: NP_708561.1 or NP_708563.2

167. Octanoate non-lipoylated apo domain ligase
   ATP + H+ + Octanoate (n-C8:0) -> AMP + Octanoate (protein bound) + Diphosphate  (cytosol)
   Genes: NP_710126.1

168. Pyridoxamine kinase, EC 2.7.1.35
   ATP + Pyridoxamine -> ADP + H+ + Pyridoxamine 5'-phosphate  (cytosol)
   Genes: NP_708273.1

169. Ribosylnicotinamide kinase, EC 2.7.1.22
   ATP + N Ribosylnicotinamide C11H15N2O5 -> ADP + H+ + NMN  (cytosol)
   Genes: NP_706369.1 or NP_710129.3

Genes: NP_706340.1, NP_707063.1, NP_705963.1, NP_705964.1, NP_706107.1, NP_707012.1, NP_707013.1, NP_707310.1, NP_709135.1, NP_706751.1, NP_708388.2, NP_709639.1, NP_707790.1, NP_709733.1, NP_709788.1, NP_706302.1, NP_706084.2, NP_706704.1, NP_709656.1, NP_709655.1, NP_706653.1, NP_707177.1, NP_707117.1, NP_709881.2, NP_706659.2, NP_706661.1, NP_708287.1, NP_708720.1, NP_709665.2, NP_708852.1, NP_706451.2, NP_706449.1, NP_706004.2, NP_707503.1, NP_708197.1, NP_709734.2, NP_708148.1, NP_706498.1, NP_708868.2, NP_708976.4, NP_706309.1, NP_705985.2, NP_706830.1, NP_708619.1, NP_709628.2, NP_706054.1, NP_707724.2, NP_706058.1, NP_706313.1, NP_709579.2, NP_706118.1, NP_706308.1, NP_709351.1, NP_707335.2, NP_708687.2, NP_706438.2, NP_707990.1, NP_709648.2, NP_710082.1, NP_708561.1, NP_708562.1, NP_706368.1, NP_709988.1, NP_705980.1, NP_706858.2, NP_708886.1, NP_709484.1, NP_706102.1, NP_708578.1, NP_709430.1, NP_707119.2, NP_706092.3, NP_708262.1, NP_709280.1, NP_709217.2, NP_708052.1, NP_707186.2, NP_709582.2, NP_709880.1, NP_706320.2, NP_709607.2, NP_707989.1, NP_708273.1, NP_706090.1, NP_708368.1, NP_708369.2, NP_709609.1, NP_708367.2, NP_708151.4, NP_706450.1, NP_708181.1, NP_708654.1, NP_710126.1, NP_706580.4, NP_706582.1, NP_708354.1, NP_706540.2, NP_708659.1, NP_708551.1, NP_708552.1, NP_706662.2, NP_706087.1, NP_705969.2, NP_706660.1, NP_706663.1, NP_706703.1, NP_708266.1, NP_709790.1, NP_708462.1, NP_707371.1, NP_706850.2, NP_706571.1, NP_710129.3, NP_708563.2, NP_707345.3, NP_706063.2, NP_707097.2, NP_708986.1, NP_706825.1, NP_708193.1, NP_708544.1, NP_709647.1, NP_709641.1, NP_708150.2, NP_706086.1, NP_707538.1, NP_710032.2, NP_706008.1, NP_708416.2, NP_706475.2, NP_708202.1, NP_709774.2, NP_706203.1, NP_709418.3, NP_707121.1, NP_709654.1, NP_709413.1, NP_707536.1, NP_709632.2, NP_706491.1, NP_707562.1, NP_706303.2, NP_706369.1, NP_706441.1, NP_708149.1, NP_709143.1, NP_708146.1, NP_708147.1, NP_708277.1, NP_708484.1, NP_708485.1, NP_708487.1, NP_708905.2, NP_708909.2, NP_707021.1, NP_706305.1, NP_709787.2, NP_706119.1, NP_709605.1, NP_709606.1, NP_709791.1